A KEGG organism pathway
Organism: Pseudomonas putida DLL-E4 (Prokaryotes > Bacteria > other Gammaproteobacteria > Pseudomonas)
Derived from the reference map by orthology, which does not show that the pathway is active here.

[Reaction sequence 1 (genes listed for only part of it)]
(1) Palmitoyl-CoA => trans-Hexadec-2-enoyl-CoA. Palmitoyl-CoA + FAD <=> trans-Hexadec-2-enoyl-CoA + FADH2 (R01279, EC 1.3.8.7, 1.3.99.-). Catalysed by acyl-CoA dehydrogenase: DW66_3464, DW66_3708; acyl-CoA dehydrogenase: DW66_1812.
(2) trans-Hexadec-2-enoyl-CoA <=> (S)-3-Hydroxyhexadecanoyl-CoA. (S)-3-Hydroxyhexadecanoyl-CoA <=> trans-Hexadec-2-enoyl-CoA + H2O (R04738, EC 4.2.1.17). Catalysed by enoyl-CoA hydratase: DW66_2077, DW66_2945; 3-hydroxyacyl-CoA dehydrogenase / enoyl-CoA hydratase / 3-hydroxybutyryl-CoA epimerase / enoyl-CoA isomerase: DW66_1992.
(3) (S)-3-Hydroxyhexadecanoyl-CoA <=> 3-Oxopalmitoyl-CoA. (S)-3-Hydroxyhexadecanoyl-CoA + NAD+ <=> 3-Oxopalmitoyl-CoA + NADH + H+ (R04737, EC 1.1.1.35). Catalysed by 3-hydroxyacyl-CoA dehydrogenase / enoyl-CoA hydratase / 3-hydroxybutyryl-CoA epimerase / enoyl-CoA isomerase: DW66_1992.
(4) 3-Oxopalmitoyl-CoA <=> Tetradecanoyl-CoA + Acetyl-CoA. Tetradecanoyl-CoA + Acetyl-CoA <=> CoA + 3-Oxopalmitoyl-CoA (R03991, EC 2.3.1.16). Catalysed by acetyl-CoA acyltransferase: DW66_1993.
(5) Tetradecanoyl-CoA => trans-Tetradec-2-enoyl-CoA. Tetradecanoyl-CoA + FAD <=> trans-Tetradec-2-enoyl-CoA + FADH2 (R03990, EC 1.3.8.7, 1.3.99.-). Catalysed by acyl-CoA dehydrogenase: DW66_3464, DW66_3708; acyl-CoA dehydrogenase: DW66_1812.
(6) trans-Tetradec-2-enoyl-CoA <=> (S)-3-Hydroxytetradecanoyl-CoA. (S)-3-Hydroxytetradecanoyl-CoA <=> trans-Tetradec-2-enoyl-CoA + H2O (R04740, EC 4.2.1.17). Catalysed by enoyl-CoA hydratase: DW66_2077, DW66_2945; 3-hydroxyacyl-CoA dehydrogenase / enoyl-CoA hydratase / 3-hydroxybutyryl-CoA epimerase / enoyl-CoA isomerase: DW66_1992.
(7) (S)-3-Hydroxytetradecanoyl-CoA <=> 3-Oxotetradecanoyl-CoA. (S)-3-Hydroxytetradecanoyl-CoA + NAD+ <=> 3-Oxotetradecanoyl-CoA + NADH (R04739, EC 1.1.1.35). Catalysed by 3-hydroxyacyl-CoA dehydrogenase / enoyl-CoA hydratase / 3-hydroxybutyryl-CoA epimerase / enoyl-CoA isomerase: DW66_1992.
(8) 3-Oxotetradecanoyl-CoA <=> Lauroyl-CoA + Acetyl-CoA. Lauroyl-CoA + Acetyl-CoA <=> CoA + 3-Oxotetradecanoyl-CoA (R03858, EC 2.3.1.16). Catalysed by acetyl-CoA acyltransferase: DW66_1993.
(9) Lauroyl-CoA => 2-trans-Dodecenoyl-CoA. Lauroyl-CoA + FAD <=> 2-trans-Dodecenoyl-CoA + FADH2 (R03857, EC 1.3.8.7, 1.3.99.-). Catalysed by acyl-CoA dehydrogenase: DW66_3464, DW66_3708; acyl-CoA dehydrogenase: DW66_1812.
(10) 2-trans-Dodecenoyl-CoA <=> (S)-3-Hydroxydodecanoyl-CoA. (S)-3-Hydroxydodecanoyl-CoA <=> 2-trans-Dodecenoyl-CoA + H2O (R04170, EC 4.2.1.17). Catalysed by enoyl-CoA hydratase: DW66_2077, DW66_2945; 3-hydroxyacyl-CoA dehydrogenase / enoyl-CoA hydratase / 3-hydroxybutyryl-CoA epimerase / enoyl-CoA isomerase: DW66_1992.
(11) (S)-3-Hydroxydodecanoyl-CoA <=> 3-Oxododecanoyl-CoA. (S)-3-Hydroxydodecanoyl-CoA + NAD+ <=> 3-Oxododecanoyl-CoA + NADH + H+ (R04741, EC 1.1.1.35). Catalysed by 3-hydroxyacyl-CoA dehydrogenase / enoyl-CoA hydratase / 3-hydroxybutyryl-CoA epimerase / enoyl-CoA isomerase: DW66_1992.
(12) 3-Oxododecanoyl-CoA <=> Decanoyl-CoA + Acetyl-CoA. Decanoyl-CoA + Acetyl-CoA <=> CoA + 3-Oxododecanoyl-CoA (R04742, EC 2.3.1.16). Catalysed by acetyl-CoA acyltransferase: DW66_1993.
(13) Decanoyl-CoA => trans-Dec-2-enoyl-CoA. Decanoyl-CoA + FAD <=> trans-Dec-2-enoyl-CoA + FADH2 (R04754, EC 1.3.8.7, 1.3.99.-). Catalysed by acyl-CoA dehydrogenase: DW66_3464, DW66_3708; acyl-CoA dehydrogenase: DW66_1812.
(14) trans-Dec-2-enoyl-CoA <=> (S)-Hydroxydecanoyl-CoA. (S)-Hydroxydecanoyl-CoA <=> trans-Dec-2-enoyl-CoA + H2O (R04744, EC 4.2.1.17). Catalysed by enoyl-CoA hydratase: DW66_2077, DW66_2945; 3-hydroxyacyl-CoA dehydrogenase / enoyl-CoA hydratase / 3-hydroxybutyryl-CoA epimerase / enoyl-CoA isomerase: DW66_1992.
(15) (S)-Hydroxydecanoyl-CoA <=> 3-Oxodecanoyl-CoA. Reaction R04743. No gene is listed for this step.
(16) 3-Oxodecanoyl-CoA <=> Octanoyl-CoA + Acetyl-CoA. Octanoyl-CoA + Acetyl-CoA <=> CoA + 3-Oxodecanoyl-CoA (R03778, EC 2.3.1.16). Catalysed by acetyl-CoA acyltransferase: DW66_1993.
(17) Octanoyl-CoA => trans-Oct-2-enoyl-CoA. Octanoyl-CoA + FAD <=> trans-Oct-2-enoyl-CoA + FADH2 (R03777, EC 1.3.8.7, 1.3.99.-). Catalysed by acyl-CoA dehydrogenase: DW66_3464, DW66_3708; acyl-CoA dehydrogenase: DW66_1812.
(18) trans-Oct-2-enoyl-CoA <=> (S)-3-Hydroxyoctanoyl-CoA. (S)-3-Hydroxyoctanoyl-CoA <=> trans-Oct-2-enoyl-CoA + H2O (R04746, EC 4.2.1.17). Catalysed by enoyl-CoA hydratase: DW66_2077, DW66_2945; 3-hydroxyacyl-CoA dehydrogenase / enoyl-CoA hydratase / 3-hydroxybutyryl-CoA epimerase / enoyl-CoA isomerase: DW66_1992.
(19) (S)-3-Hydroxyoctanoyl-CoA <=> 3-Oxooctanoyl-CoA. (S)-3-Hydroxyoctanoyl-CoA + NAD+ <=> 3-Oxooctanoyl-CoA + NADH + H+ (R04745, EC 1.1.1.35). Catalysed by 3-hydroxyacyl-CoA dehydrogenase / enoyl-CoA hydratase / 3-hydroxybutyryl-CoA epimerase / enoyl-CoA isomerase: DW66_1992.
(20) 3-Oxooctanoyl-CoA <=> Hexanoyl-CoA + Acetyl-CoA. Hexanoyl-CoA + Acetyl-CoA <=> CoA + 3-Oxooctanoyl-CoA (R04747, EC 2.3.1.16). Catalysed by acetyl-CoA acyltransferase: DW66_1993.
(21) Hexanoyl-CoA => trans-Hex-2-enoyl-CoA. Hexanoyl-CoA + FAD <=> trans-Hex-2-enoyl-CoA + FADH2 (R04751, EC 1.3.8.1, 1.3.8.7, 1.3.99.-). Catalysed by butyryl-CoA dehydrogenase: DW66_2076; acyl-CoA dehydrogenase: DW66_3464, DW66_3708; acyl-CoA dehydrogenase: DW66_1812.
(22) trans-Hex-2-enoyl-CoA <=> (S)-Hydroxyhexanoyl-CoA. (S)-Hydroxyhexanoyl-CoA <=> trans-Hex-2-enoyl-CoA + H2O (R04749, EC 4.2.1.17). Catalysed by enoyl-CoA hydratase: DW66_2077, DW66_2945; 3-hydroxyacyl-CoA dehydrogenase / enoyl-CoA hydratase / 3-hydroxybutyryl-CoA epimerase / enoyl-CoA isomerase: DW66_1992.
(23) (S)-Hydroxyhexanoyl-CoA <=> 3-Oxohexanoyl-CoA. (S)-Hydroxyhexanoyl-CoA + NAD+ <=> 3-Oxohexanoyl-CoA + NADH + H+ (R04748, EC 1.1.1.35). Catalysed by 3-hydroxyacyl-CoA dehydrogenase / enoyl-CoA hydratase / 3-hydroxybutyryl-CoA epimerase / enoyl-CoA isomerase: DW66_1992.
(24) 3-Oxohexanoyl-CoA <=> Butanoyl-CoA + Acetyl-CoA. Acetyl-CoA + Butanoyl-CoA <=> CoA + 3-Oxohexanoyl-CoA (R01177, EC 2.3.1.16, 2.3.1.9). Catalysed by acetyl-CoA C-acetyltransferase: DW66_0599, DW66_2075, DW66_3496, DW66_4857; acetyl-CoA acyltransferase: DW66_1993.
(25) Butanoyl-CoA => Crotonoyl-CoA. Butanoyl-CoA + FAD <=> FADH2 + Crotonoyl-CoA (R01175, EC 1.3.8.1, 1.3.8.7, 1.3.99.-). Catalysed by butyryl-CoA dehydrogenase: DW66_2076; acyl-CoA dehydrogenase: DW66_3464, DW66_3708; acyl-CoA dehydrogenase: DW66_1812.
(26) Crotonoyl-CoA <=> (S)-3-Hydroxybutanoyl-CoA. (S)-3-Hydroxybutanoyl-CoA <=> Crotonoyl-CoA + H2O (R03026, EC 4.2.1.17). Catalysed by enoyl-CoA hydratase: DW66_2077, DW66_2945; 3-hydroxyacyl-CoA dehydrogenase / enoyl-CoA hydratase / 3-hydroxybutyryl-CoA epimerase / enoyl-CoA isomerase: DW66_1992.
(27) (S)-3-Hydroxybutanoyl-CoA <=> Acetoacetyl-CoA. (S)-3-Hydroxybutanoyl-CoA + NAD+ <=> Acetoacetyl-CoA + NADH + H+ (R01975, EC 1.1.1.35). Catalysed by 3-hydroxyacyl-CoA dehydrogenase / enoyl-CoA hydratase / 3-hydroxybutyryl-CoA epimerase / enoyl-CoA isomerase: DW66_1992.
(28) Acetoacetyl-CoA <=> Acetyl-CoA. 2 Acetyl-CoA <=> CoA + Acetoacetyl-CoA (R00238, EC 2.3.1.16, 2.3.1.9). Catalysed by acetyl-CoA C-acetyltransferase: DW66_0599, DW66_2075, DW66_3496, DW66_4857; acetyl-CoA acyltransferase: DW66_1993.

[Further reactions]
Hexadecanoic acid <=> Palmitoyl-CoA. ATP + Hexadecanoic acid + CoA <=> AMP + Palmitoyl-CoA + Diphosphate (R01280, EC 6.2.1.3). Catalysed by long-chain-fatty-acid---CoA ligase: DW66_4333, DW66_4334.
(S)-3-Hydroxybutanoyl-CoA <=> (R)-3-Hydroxybutanoyl-CoA (R03276, EC 5.1.2.3). Catalysed by 3-hydroxyacyl-CoA dehydrogenase / enoyl-CoA hydratase / 3-hydroxybutyryl-CoA epimerase / enoyl-CoA isomerase: DW66_1992.
Glutaryl-CoA => Crotonoyl-CoA. Glutaryl-CoA + FAD <=> FADH2 + Crotonoyl-CoA + CO2 (R02487, EC 1.3.8.6). Catalysed by glutaryl-CoA dehydrogenase: DW66_0137.
cis,cis-3,6-Dodecadienoyl-CoA <=> trans,cis-Lauro-2,6-dienoyl-CoA (R04756, EC 5.3.3.8). Catalysed by 3-hydroxyacyl-CoA dehydrogenase / enoyl-CoA hydratase / 3-hydroxybutyryl-CoA epimerase / enoyl-CoA isomerase: DW66_1992.
Primary alcohol <=> Aldehyde. Primary alcohol + NAD+ <=> Aldehyde + NADH + H+ (R00623, EC 1.1.1.1). Catalysed by S-(hydroxymethyl)glutathione dehydrogenase / alcohol dehydrogenase: DW66_1161, DW66_1495; alcohol dehydrogenase, propanol-preferring: DW66_3750.
Aldehyde <=> Fatty acid. Aldehyde + NAD+ + H2O <=> Fatty acid + NADH + H+ (R00631, EC 1.2.1.3). Catalysed by aldehyde dehydrogenase (NAD+): DW66_3459, DW66_3578, DW66_3595.
Oxidized rubredoxin => Reduced rubredoxin. 2 Reduced rubredoxin + NAD+ + H+ <=> 2 Oxidized rubredoxin + NADH (R02000, EC 1.18.1.1). Catalysed by rubredoxin---NAD+ reductase: DW66_5733.

Name of this pathway: Fatty acid degradation - Pseudomonas putida DLL-E4
KEGG pathway ppud00071
Class: Metabolism > Lipid metabolism

[Modules complete in this genome]
beta-Oxidation, acyl-CoA synthesis (M00086)
beta-Oxidation (M00087)
